Glycolysis / Gluconeogenesis - Corynebacterium diphtheriae HC04
KEGG pathway cda00010
Organism: Corynebacterium diphtheriae HC04 (Prokaryotes > Bacteria > Actinomycetota > Corynebacterium)
Derived from the reference map by orthology, which does not show that the pathway is active here.
Class: Metabolism > Carbohydrate metabolism

[Glycolysis (Embden-Meyerhof pathway), glucose => pyruvate (module M00001, complete in this genome)]
1) alpha-D-Glucose => alpha-D-Glucose 6-phosphate. ATP + alpha-D-Glucose <=> ADP + alpha-D-Glucose 6-phosphate (R01786, EC 2.7.1.2). Catalysed by glucokinase: CDHC04_0421, glk (CDHC04_1531). Alternatively: Polyphosphate + alpha-D-Glucose <=> Polyphosphate + alpha-D-Glucose 6-phosphate (R02189, EC 2.7.1.63). Catalysed by polyphosphate glucokinase: ppgK (CDHC04_1327).
2) alpha-D-Glucose 6-phosphate <=> D-Fructose 6-phosphate (R13199, EC 5.3.1.9). Catalysed by glucose-6-phosphate isomerase: pgi (CDHC04_0753).
3) D-Fructose 6-phosphate => D-Fructose 1,6-bisphosphate. ATP + D-Fructose 6-phosphate <=> ADP + D-Fructose 1,6-bisphosphate (R00756, EC 2.7.1.11). Catalysed by ATP-dependent phosphofructokinase / diphosphate-dependent phosphofructokinase: pfkA (CDHC04_1005).
4) D-Fructose 1,6-bisphosphate <=> Glycerone phosphate + D-Glyceraldehyde 3-phosphate (R01068, EC 4.1.2.13). Catalysed by fructose-bisphosphate aldolase, class II: fda (CDHC04_2018).
5) Glycerone phosphate <=> D-Glyceraldehyde 3-phosphate. D-Glyceraldehyde 3-phosphate <=> Glycerone phosphate (R01015, EC 5.3.1.1). Catalysed by triosephosphate isomerase (TIM): tpi (CDHC04_1218).
6) D-Glyceraldehyde 3-phosphate <=> 3-Phospho-D-glyceroyl phosphate. D-Glyceraldehyde 3-phosphate + Orthophosphate + NAD+ <=> 3-Phospho-D-glyceroyl phosphate + NADH + H+ (R01061, EC 1.2.1.12). Catalysed by glyceraldehyde 3-phosphate dehydrogenase (phosphorylating): gapB (CDHC04_0808), gapA (CDHC04_1220).
7) 3-Phospho-D-glyceroyl phosphate <=> 3-Phospho-D-glycerate. ATP + 3-Phospho-D-glycerate <=> ADP + 3-Phospho-D-glyceroyl phosphate (R01512, EC 2.7.2.3). Catalysed by phosphoglycerate kinase: pgk (CDHC04_1219).
8) 3-Phospho-D-glycerate <=> 2-Phospho-D-glycerate. 2-Phospho-D-glycerate <=> 3-Phospho-D-glycerate (R01518, EC 5.4.2.11). Catalysed by 2,3-bisphosphoglycerate-dependent phosphoglycerate mutase: gpmA (CDHC04_0299).
9) 2-Phospho-D-glycerate <=> Phosphoenolpyruvate. 2-Phospho-D-glycerate <=> Phosphoenolpyruvate + H2O (R00658, EC 4.2.1.11). Catalysed by enolase 1/2/3: eno (CDHC04_0832).
10) Phosphoenolpyruvate => Pyruvate. ATP + Pyruvate <=> ADP + Phosphoenolpyruvate (R00200, EC 2.7.1.40). Catalysed by pyruvate kinase: pyk (CDHC04_1466).

[Gluconeogenesis, oxaloacetate => fructose-6P (module M00003, complete in this genome)]
1) Oxaloacetate => Phosphoenolpyruvate. GTP + Oxaloacetate <=> GDP + Phosphoenolpyruvate + CO2 (R00431, EC 4.1.1.32). Catalysed by phosphoenolpyruvate carboxykinase (GTP): pck (CDHC04_2094). Alternatively: ITP + Oxaloacetate <=> IDP + Phosphoenolpyruvate + CO2 (R00726, EC 4.1.1.32). Catalysed by phosphoenolpyruvate carboxykinase (GTP): pck.
2) Phosphoenolpyruvate <=> 2-Phospho-D-glycerate. Reaction R00658 (eno), as in step 9 of module M00001.
3) 2-Phospho-D-glycerate <=> 3-Phospho-D-glycerate. Reaction R01518 (gpmA), as in step 8 of module M00001.
4) 3-Phospho-D-glycerate <=> 3-Phospho-D-glyceroyl phosphate. Reaction R01512 (pgk), as in step 7 of module M00001.
5) 3-Phospho-D-glyceroyl phosphate <=> D-Glyceraldehyde 3-phosphate. Reaction R01061 (gapB, gapA), as in step 6 of module M00001.
6) D-Glyceraldehyde 3-phosphate <=> Glycerone phosphate. Reaction R01015 (tpi), as in step 5 of module M00001.
7) Glycerone phosphate + D-Glyceraldehyde 3-phosphate <=> D-Fructose 1,6-bisphosphate. Reaction R01068 (fda), as in step 4 of module M00001.
8) D-Fructose 1,6-bisphosphate => D-Fructose 6-phosphate. D-Fructose 1,6-bisphosphate + H2O <=> D-Fructose 6-phosphate + Orthophosphate (R00762, EC 3.1.3.11). Catalysed by fructose-1,6-bisphosphatase II: fbp (CDHC04_0853).

[Pyruvate oxidation, pyruvate => acetyl-CoA (module M00307, complete in this genome)]
1) Pyruvate + Thiamin diphosphate => 2-(alpha-Hydroxyethyl)thiamine diphosphate. Pyruvate + Thiamin diphosphate <=> 2-(alpha-Hydroxyethyl)thiamine diphosphate + CO2 (R00014, EC 1.2.4.1). Catalysed by pyruvate dehydrogenase E1 component: aceE (CDHC04_1585).
2) 2-(alpha-Hydroxyethyl)thiamine diphosphate + Enzyme N6-(lipoyl)lysine <=> [Dihydrolipoyllysine-residue acetyltransferase] S-acetyldihydrolipoyllysine + Thiamin diphosphate (R03270, EC 1.2.4.1). Catalysed by pyruvate dehydrogenase E1 component: aceE.
3) [Dihydrolipoyllysine-residue acetyltransferase] S-acetyldihydrolipoyllysine <=> Acetyl-CoA + Enzyme N6-(dihydrolipoyl)lysine. Acetyl-CoA + Enzyme N6-(dihydrolipoyl)lysine <=> CoA + [Dihydrolipoyllysine-residue acetyltransferase] S-acetyldihydrolipoyllysine (R02569, EC 2.3.1.12). Catalysed by pyruvate dehydrogenase E2 component (dihydrolipoyllysine-residue acetyltransferase): sucB (CDHC04_1551).
- Alternative to steps 1-3: Pyruvate => Acetyl-CoA. Pyruvate + CoA + NAD+ <=> Acetyl-CoA + CO2 + NADH + H+ (R00209, EC 1.2.1.104). Catalysed by pyruvate dehydrogenase E1 component: aceE; dihydrolipoyl dehydrogenase: lpd (CDHC04_0278); pyruvate dehydrogenase E2 component (dihydrolipoyllysine-residue acetyltransferase): sucB.
4) Enzyme N6-(dihydrolipoyl)lysine <=> Enzyme N6-(lipoyl)lysine. Enzyme N6-(dihydrolipoyl)lysine + NAD+ <=> Enzyme N6-(lipoyl)lysine + NADH + H+ (R07618, EC 1.8.1.4). Catalysed by dihydrolipoyl dehydrogenase: lpd.

[Further reactions]
- alpha-D-Glucose <=> beta-D-Glucose (R01602, EC 5.1.3.3). Catalysed by aldose 1-epimerase: CDHC04_0926.
- beta-D-Glucose => beta-D-Glucose 6-phosphate. ATP + beta-D-Glucose <=> ADP + beta-D-Glucose 6-phosphate (R01600, EC 2.7.1.2). Catalysed by glucokinase: CDHC04_0421, glk.
- beta-D-Glucose => beta-D-Glucose 6-phosphate. Polyphosphate + beta-D-Glucose <=> Polyphosphate + beta-D-Glucose 6-phosphate (R02187, EC 2.7.1.63). Catalysed by polyphosphate glucokinase: ppgK.
- alpha-D-Glucose 6-phosphate <=> beta-D-Glucose 6-phosphate (R02739, EC 5.1.3.15, 5.3.1.9). Catalysed by glucose-6-phosphate 1-epimerase: CDHC04_2244; glucose-6-phosphate isomerase: pgi.
- alpha-D-Glucose 6-phosphate <=> beta-D-Fructose 6-phosphate (R02740, EC 5.3.1.9). Catalysed by glucose-6-phosphate isomerase: pgi.
- D-Fructose 6-phosphate <=> D-Fructose 1,6-bisphosphate. Diphosphate + D-Fructose 6-phosphate <=> Orthophosphate + D-Fructose 1,6-bisphosphate (R00764, EC 2.7.1.90). Catalysed by ATP-dependent phosphofructokinase / diphosphate-dependent phosphofructokinase: pfkA.
- Acetaldehyde <=> Acetate. Acetaldehyde + NADP+ + H2O <=> Acetate + NADPH + H+ (R00711, EC 1.2.1.-). Catalysed by aldehyde dehydrogenase: aldA (CDHC04_2040).
- (S)-Lactate <=> Pyruvate. (S)-Lactate + NAD+ <=> Pyruvate + NADH + H+ (R00703, EC 1.1.1.27). Catalysed by L-lactate dehydrogenase: ldh1 (CDHC04_0337), CDHC04_2165.
- Ethanol <=> Acetaldehyde. Ethanol + NAD+ <=> Acetaldehyde + NADH + H+ (R00754, EC 1.1.1.1). Catalysed by alcohol dehydrogenase, propanol-preferring: adhA (CDHC04_2039).
- D-Glucose 1-phosphate <=> alpha-D-Glucose 6-phosphate (R00959, EC 5.4.2.2). Catalysed by phosphoglucomutase: pgm (CDHC04_1770).

[Modules complete in this genome]
- Glycolysis, core module involving three-carbon compounds (M00002)
- Gluconeogenesis, oxaloacetate => fructose-6P (M00003)
- Glycolysis (Embden-Meyerhof pathway), glucose => pyruvate (M00001)
- Pyruvate oxidation, pyruvate => acetyl-CoA (M00307)
